A KEGG organism pathway
Organism: Marivivens sp. LCG002 (Prokaryotes > Bacteria > Alphaproteobacteria > Marivivens)
Genes are placed on KEGG's reference pathway by orthology. The organism may not use every step.

[Reaction sequence 1]
1) (S)-Malate <=> Pyruvate + CO2. (S)-Malate + NADP+ <=> Pyruvate + CO2 + NADPH + H+ (R00216, EC 1.1.1.40). Catalysed by malate dehydrogenase (oxaloacetate-decarboxylating)(NADP+): QQG91_03205, QQG91_14105.
2) Pyruvate => Phosphoenolpyruvate. ATP + Pyruvate + Orthophosphate <=> AMP + Phosphoenolpyruvate + Diphosphate (R00206, EC 2.7.9.1). Catalysed by pyruvate, orthophosphate dikinase: QQG91_09405.

[Reaction sequence 2 (genes listed for only part of it)]
1) CO2 + D-Ribulose 1,5-bisphosphate => 3-Phospho-D-glycerate. Reaction R00024. No gene is listed for this step.
2) 3-Phospho-D-glycerate => 3-Phospho-D-glyceroyl phosphate. ATP + 3-Phospho-D-glycerate <=> ADP + 3-Phospho-D-glyceroyl phosphate (R01512, EC 2.7.2.3). Catalysed by phosphoglycerate kinase: QQG91_07435.
3) 3-Phospho-D-glyceroyl phosphate => D-Glyceraldehyde 3-phosphate. D-Glyceraldehyde 3-phosphate + Orthophosphate + NAD+ <=> 3-Phospho-D-glyceroyl phosphate + NADH + H+ (R01061, EC 1.2.1.12). Catalysed by glyceraldehyde 3-phosphate dehydrogenase (phosphorylating): gap (QQG91_05120), gap (QQG91_05130).
4) D-Glyceraldehyde 3-phosphate <=> Glycerone phosphate (R01015, EC 5.3.1.1). Catalysed by triosephosphate isomerase (TIM): tpiA (QQG91_04895).
5) D-Glyceraldehyde 3-phosphate + Glycerone phosphate => D-Fructose 1,6-bisphosphate. D-Fructose 1,6-bisphosphate <=> Glycerone phosphate + D-Glyceraldehyde 3-phosphate (R01068, EC 4.1.2.13). Catalysed by fructose-bisphosphate aldolase, class II: QQG91_03010; fructose-bisphosphate aldolase, class I: QQG91_07440.
6) D-Fructose 1,6-bisphosphate => D-Fructose 6-phosphate. D-Fructose 1,6-bisphosphate + H2O <=> D-Fructose 6-phosphate + Orthophosphate (R00762, EC 3.1.3.11). Catalysed by fructose-1,6-bisphosphatase II / sedoheptulose-1,7-bisphosphatase: glpX (QQG91_03710).
7) D-Fructose 6-phosphate + D-Glyceraldehyde 3-phosphate <=> D-Erythrose 4-phosphate + D-Xylulose 5-phosphate (R01067, EC 2.2.1.1). Catalysed by transketolase: tkt (QQG91_05140), QQG91_12145, QQG91_12150.
8) D-Erythrose 4-phosphate + Glycerone phosphate => Sedoheptulose 1,7-bisphosphate. Sedoheptulose 1,7-bisphosphate <=> Glycerone phosphate + D-Erythrose 4-phosphate (R01829, EC 4.1.2.13). Catalysed by fructose-bisphosphate aldolase, class II: QQG91_03010; fructose-bisphosphate aldolase, class I: QQG91_07440.
9) From the product of step 7: D-Erythrose 4-phosphate + D-Fructose 6-phosphate => Sedoheptulose 7-phosphate + D-Glyceraldehyde 3-phosphate. Sedoheptulose 7-phosphate + D-Glyceraldehyde 3-phosphate <=> D-Erythrose 4-phosphate + D-Fructose 6-phosphate (R08575, EC 2.2.1.2). Catalysed by transaldolase: tal (QQG91_14950).
10) From the product of step 8: Sedoheptulose 1,7-bisphosphate => Sedoheptulose 7-phosphate. Sedoheptulose 1,7-bisphosphate + H2O <=> Sedoheptulose 7-phosphate + Orthophosphate (R01845, EC 3.1.3.11, 3.1.3.37). Catalysed by fructose-1,6-bisphosphatase II / sedoheptulose-1,7-bisphosphatase: glpX.
11) Sedoheptulose 7-phosphate + D-Glyceraldehyde 3-phosphate <=> D-Ribose 5-phosphate + D-Xylulose 5-phosphate (R01641, EC 2.2.1.1). Catalysed by transketolase: tkt, QQG91_12145, QQG91_12150.
12) D-Ribose 5-phosphate <=> D-Ribulose 5-phosphate (R01056, EC 5.3.1.6). Catalysed by ribose 5-phosphate isomerase A: rpiA (QQG91_03955).
13) From the product of step 11: D-Xylulose 5-phosphate => D-Ribulose 5-phosphate. D-Ribulose 5-phosphate <=> D-Xylulose 5-phosphate (R01529, EC 5.1.3.1). Catalysed by ribulose-phosphate 3-epimerase: rpe (QQG91_01540).
14) D-Ribulose 5-phosphate => D-Ribulose 1,5-bisphosphate. Reaction R01523. No gene is listed for this step.

[Further reactions]
- Oxaloacetate => (S)-Malate. (S)-Malate + NAD+ <=> Oxaloacetate + NADH + H+ (R00342, EC 1.1.1.37). Catalysed by malate dehydrogenase: mdh (QQG91_11215).
- Oxaloacetate => Phosphoenolpyruvate. ATP + Oxaloacetate <=> ADP + Phosphoenolpyruvate + CO2 (R00341, EC 4.1.1.49). Catalysed by phosphoenolpyruvate carboxykinase (ATP): QQG91_00990.

This pathway is Carbon fixation in photosynthetic organisms - Marivivens sp. LCG002.
KEGG pathway malc00710
Class: Metabolism > Energy metabolism

[Modules complete in this genome]
- CAM (Crassulacean acid metabolism), light (M00169)
